AGORA2 Escherichia coli KTE48: Flavonoid, isoflavonoid, and polyphenol metabolism
Organism: Escherichia coli KTE48
23 reactions and 21 genes.

1. S-Adenosyl-L-methionine:zymosterol C-methyltransferase
   S-Adenosyl-L-methionine + zymosterol <=> S-Adenosyl-L-homocysteine + Fecosterol + H+  (cytosol)
   Genes: WP_000816232.1 or A1S5_RS04980

2. S-Adenosyl-L-methionine: Cycloartenol Methyltransferase
   S-Adenosyl-L-methionine + Cycloartenol <=> 24-Methylenecycloartanol + S-Adenosyl-L-homocysteine + H+  (cytosol)
   Genes: A1S5_RS04980 or WP_000816232.1

3. S-Adenosyl-L-methionine:cytochrome-c-L-lysine N6-methyltransferase
   Protein N6,N6-dimethyl-L-lysine + S-Adenosyl-L-methionine <=> Protein N6,N6,N6-trimethyl-L-lysine + S-Adenosyl-L-homocysteine  (cytosol)
   Genes: A1S5_RS07685

4. S-Adenosyl-L-methionine:calmodulin-L-lysine N6-methyltransferase
   S-Adenosyl-L-methionine + Calmodulin L-lysine <=> S-Adenosyl-L-homocysteine + Calmodulin N6-methyl-L-lysine + H+  (cytosol)
   Genes: A1S5_RS07685

5. S-adenosyl-L-methionine:16-methoxy-2,3-dihydro-3-hydroxytabersonine N-methyltransferase
   16-Methoxy-2,3-dihydro-3-hydroxytabersonine + S-Adenosyl-L-methionine <=> S-Adenosyl-L-homocysteine + Deacetoxyvindoline + H+  (cytosol)
   Genes: A1S5_RS18515 or WP_000805455.1

6. S-Adenosyl-L-methionine:5,7,4-trihydroxyflavone 4-O-methyltransferase
   S-Adenosyl-L-methionine + Apigenin <=> Acacetin + S-Adenosyl-L-homocysteine + H+  (cytosol)
   Genes: A1S5_RS10725 or WP_000098911.1

7. hydroxycinnamoyl-CoA:anthocyanidin 3,5-diglucoside 5-O-glucoside-6-O-hydroxycinnamoyltransferase
   Caffeoyl-CoA + Pelargonidin 3,5-di-beta-D-glucoside <=> CoA + H+ + Pelargonidin 3-glucoside 5-caffeoylglucoside  (cytosol)
   Genes: A1S5_RS00160

8. hydroxycinnamoyl-CoA:anthocyanidin 3,5-diglucoside 5-O-glucoside-6-O-hydroxycinnamoyltransferase
   Caffeoyl-CoA + Delphinidin 3,5-diglucoside <=> CoA + Delphinidin 3-glucoside 5-caffoyl-glucoside + H+  (cytosol)
   Genes: A1S5_RS00160

9. hydroxycinnamoyl-CoA:anthocyanidin 3,5-diglucoside 5-O-glucoside-6-O-hydroxycinnamoyltransferase
   4-coumaroyl-CoA(4-) + Pelargonidin 3,5-di-beta-D-glucoside <=> Pelargonidin 3-O-beta-D-glucoside 5-O-(6-coumaroyl-beta-D-glucoside) + CoA  (cytosol)
   Genes: A1S5_RS00160

10. hydroxycinnamoyl-CoA:anthocyanidin 3,5-diglucoside 5-O-glucoside-6-O-hydroxycinnamoyltransferase
   4-coumaroyl-CoA(4-) + Delphinidin 3,5-diglucoside <=> Delphinidin 3-O-beta-D-glucoside 5-O-(6-coumaroyl-beta-D-glucoside) + CoA  (cytosol)
   Genes: A1S5_RS00160

11. hydroxycinnamoyl-CoA:anthocyanidin 3,5-diglucoside 5-O-glucoside-6-O-hydroxycinnamoyltransferase
   Caffeoyl-CoA + Cyanin <=> Cyanidin 3-glucoside 5-caffeoylglucoside + CoA + H+  (cytosol)
   Genes: A1S5_RS00160

12. hydroxycinnamoyl-CoA:anthocyanidin 3,5-diglucoside 5-O-glucoside-6-O-hydroxycinnamoyltransferase
   4-coumaroyl-CoA(4-) + Cyanin <=> Cyanidin 3-O-beta-D-glucoside 5-O-(6-coumaroyl-beta-D-glucoside) + CoA  (cytosol)
   Genes: A1S5_RS00160

13. Kievitone-hydrate hydro-lyase
   Kievitone hydrate <=> H2O + Kievitone  (cytosol)
   Genes: A1S5_RS12615

14. 4-Methylumbelliferyl-acetate acylhydrolase
   4-Methylumbelliferyl acetate + H2O <=> Acetate + H+ + Hymecromone  (cytosol)
   Genes: WP_000801832.1 or A1S5_RS16805

15. Malonyl-CoA:anthranilate N-malonyltransferase
   anthranilate + Malonyl-CoA <=> CoA + N-Malonylanthranilate  (cytosol)
   Genes: A1S5_RS18365 or WP_001186650.1

16. (R)-mandelate:NAD+ 2-oxidoreductase
   NAD+ + (R)-Mandelate <=> Benzoylformate + H+ + NADH  (cytosol)
   Genes: A1S5_RS01845 or WP_001585906.1 or WP_000799956.1

17. quercetin:oxygen 2,3-oxidoreductase (decyclizing)
   O2 + Quercetin <=> 2-Protocatechoylphloroglucinolcarboxylate + carbon monoxide  (cytosol)
   Genes: WP_000639066.1

18. (R)-(+)-Citronellal:NAD+ Oxidoreductase
   H2O + NAD+ + (R)-(+)-Citronellal <=> Citronellate + 2 H+ + NADH  (cytosol)
   Genes: WP_000799956.1 or WP_001585906.1 or A1S5_RS01845

19. (S)-(-)-Citronellal:NAD+ Oxidoreductase
   H2O + NAD+ + (S)-3,7-Dimethyloct-6-enal <=> Citronellate + 2 H+ + NADH  (cytosol)
   Genes: A1S5_RS01845 or WP_001585906.1 or WP_000799956.1

20. thiomorpholine-3-carboxylate:NADP+ 5,6-oxidoreductase
   NADP+ + Thiomorpholine 3-carboxylate <=> 3,4-Dehydrothiomorpholine-3-carboxylate + H+ + NADPH  (cytosol)
   Genes: WP_001028096.1 or A1S5_RS14370

21. thiomorpholine-3-carboxylate:NAD+ 5,6-oxidoreductase
   NAD+ + Thiomorpholine 3-carboxylate <=> 3,4-Dehydrothiomorpholine-3-carboxylate + H+ + NADH  (cytosol)
   Genes: A1S5_RS14370 or WP_001028096.1

22. violaxanthin-neoxanthin isomerase (epoxide-opening)
   Violaxanthin <=> Neoxanthin  (cytosol)
   Genes: A1S5_RS15285 or A1S5_RS19185

23. violaxanthin-neoxanthin isomerase (epoxide-opening)
   9-cis-Neoxanthin <=> 9-cis-Violaxanthin  (cytosol)
   Genes: A1S5_RS15285 or A1S5_RS19185